One subsystem of AGORA2 Acinetobacter baumannii AB 908 12, a genome-scale metabolic model of Acinetobacter baumannii AB 908 12, version 2.01: 8 reactions and 11 genes.

reaction | equation | compartment | EC | gene rule | PMID
acetyl-CoA C-acyltransferase (butanoyl-CoA) (r) | Acetyl-CoA + Butanoyl-CoA <=> 3-Oxohexanoyl-CoA + CoA | cytosol | 2.3.1.16 | (B762_RS0103265 or B762_RS0102680 or B762_RS0117300 or B762_RS0109075 or B762_RS0102725) or (B762_RS0107645 or B762_RS0107445 or B762_RS0102725 or B762_RS0117300 or B762_RS0104380 or B762_RS0109075 or B762_RS0102680 or B762_RS0103265) | -
acetyl-CoA C-acyltransferase (hexanoyl-CoA) (r) | Acetyl-CoA + Hexanoyl-CoA (n-C6:0CoA) <=> 3-Oxooctanoyl-CoA + CoA | cytosol | 2.3.1.16 | B762_RS0117300 or B762_RS0102680 or B762_RS0103265 or B762_RS0102725 or B762_RS0109075 | -
acetyl-CoA C-acyltransferase (octanoyl-CoA) (r) | Acetyl-CoA + Octanoyl-CoA (n-C8:0CoA) <=> 3-Oxodecanoyl-CoA + CoA | cytosol | 2.3.1.16 | B762_RS0109075 or B762_RS0102725 or B762_RS0102680 or B762_RS0103265 or B762_RS0117300 | -
acetyl-CoA C-acyltransferase (decanoyl-CoA) (r) | Acetyl-CoA + Decanoyl-CoA (n-C10:0CoA) <=> 3-Oxododecanoyl-CoA + CoA | cytosol | 2.3.1.16 | B762_RS0102680 or B762_RS0103265 or B762_RS0117300 or B762_RS0109075 or B762_RS0102725 | -
acetyl-CoA C-acyltransferase (dodecanoyl-CoA) (r) | Acetyl-CoA + Dodecanoyl-CoA (n-C12:0CoA) <=> 3-Oxotetradecanoyl-CoA + CoA | cytosol | 2.3.1.16 | B762_RS0117300 or B762_RS0102680 or B762_RS0103265 or B762_RS0102725 or B762_RS0109075 | -
acetyl-CoA C-acyltransferase (tetradecanoyl-CoA) (r) | Acetyl-CoA + Tetradecanoyl-CoA (n-C14:0CoA) <=> 3-oxopalmitoyl-CoA(4-) + CoA | cytosol | 2.3.1.16 | B762_RS0102725 or B762_RS0109075 or B762_RS0117300 or B762_RS0102680 or B762_RS0103265 | -
Acetyl Coenzyme A Acp Transacylase | acyl carrier protein + Acetyl-CoA <=> Acetyl-ACP + CoA | cytosol | 2.3.1.38 | B762_RS0111480 and unknown gene | -
Malonyl Coenzyme A-Acp Transacylase | acyl carrier protein + Malonyl-CoA <=> CoA + Malonyl-[acyl-carrier protein] | cytosol | 2.3.1.85 | B762_RS0117490 or B762_RS0114585 | -

Subsystem: Fatty acid oxidation